A KEGG organism pathway
Organism: Microbacterium sp. J1-1 (Prokaryotes > Bacteria > Actinomycetota > Microbacterium)
The steps and any description are KEGG's general ones. This genome's genes are matched to them by orthology.
Only part of this genome's gene assignments is listed here.

Reactions
  L-Aspartate => 4-Phospho-L-aspartate. ATP + L-Aspartate <=> ADP + 4-Phospho-L-aspartate (R00480, EC 2.7.2.4). Catalysed by aspartate kinase: LRQ07_13185.
  (2S,4S)-4-Hydroxy-2,3,4,5-tetrahydrodipicolinate => 2,3,4,5-Tetrahydrodipicolinate. 2,3,4,5-Tetrahydrodipicolinate + NAD+ + H2O <=> (2S,4S)-4-Hydroxy-2,3,4,5-tetrahydrodipicolinate + NADH + H+ (R04198, EC 1.17.1.8). Catalysed by 4-hydroxy-tetrahydrodipicolinate reductase: dapB (LRQ07_07500).
  (2S,4S)-4-Hydroxy-2,3,4,5-tetrahydrodipicolinate => 2,3,4,5-Tetrahydrodipicolinate. 2,3,4,5-Tetrahydrodipicolinate + NADP+ + H2O <=> (2S,4S)-4-Hydroxy-2,3,4,5-tetrahydrodipicolinate + NADPH + H+ (R04199, EC 1.17.1.8). Catalysed by 4-hydroxy-tetrahydrodipicolinate reductase: dapB.

The pathway described above: Monobactam biosynthesis - Microbacterium sp. J1-1
KEGG pathway micj00261
Class: Metabolism > Biosynthesis of other secondary metabolites
